BC07_57 (blhansen/GEM_method_review): Transport, Lysosomal
Organism: an organism or community that the file does not name
26 reactions and 1 gene.
The model file names no subsystems; reactions are grouped by the subsystem or pathway that their identifiers have in BiGG, VMH, KEGG or MetaCyc, so a group may be only a fragment of its pathway.

- aldehydo-N-acetyl-D-glucosamine [lysosome] → aldehydo-N-acetyl-D-glucosamine [cytoplasm]. N-acetyl-glucosamine lysosomal efflux, no gene assigned.
- N-acetylneuraminate [cytoplasm] + H+ [cytoplasm] ⇌ N-acetylneuraminate [lysosome] + H+ [lysosome]. N-acetylneuraminate transport into lysososme, encoded by HGNC:10933.
- choline phosphate(1-) [cytoplasm] ⇌ choline phosphate(1-) [lysosome]. choline phosphate intracellular transport, no gene assigned.
- coenzyme A(4-) [cytoplasm] ⇌ coenzyme A(4-) [lysosome]. CoA transport in lysosome via diffusion, no gene assigned.
- 3'-dephospho-CoA(2-) [lysosome] ⇌ 3'-dephospho-CoA(2-) [cytoplasm]. dephospho-CoA transport from lysosome via diffusion, no gene assigned.
- L-fucose [lysosome] → L-fucose [cytoplasm]. L-fucose efflux from lysosome, no gene assigned.
- D-galactose [lysosome] → D-galactose [cytoplasm]. galactose efflux from lysosome, no gene assigned.
- H2O [cytoplasm] ⇌ H2O [lysosome]. H2O transport, lysosomal, no gene assigned.
- keratan sulfate II (core 2-linked) [extracellular space] → keratan sulfate II (core 2-linked) [lysosome]. keratan sulfate II (core 2) transport, extracellular to lysosome, no gene assigned.
- keratan sulfate II (core 4-linked) [extracellular space] → keratan sulfate II (core 4-linked) [lysosome]. keratan sulfate II (core 4) transport, extracellular to lysosome, no gene assigned.
- keratan sulfate I [extracellular space] → keratan sulfate I [lysosome]. keratan sulfate I transport, extracellular to lysosome, no gene assigned.
- D-mannose [lysosome] → D-mannose [cytoplasm]. mannose efflux from lysosome, no gene assigned.
- fatty acid anion [cytoplasm] ⇌ fatty acid anion [lysosome]. fatty acid intracellular transport, no gene assigned.
- PA6 [extracellular space] → PA6 [lysosome]. s2l2fn2m2masn transport, extracellular to lysosome, no gene assigned.
- sulfate [lysosome] ⇌ sulfate [cytoplasm]. Sulfate transport (lysosome), no gene assigned.
- sphingosine(1+) [cytoplasm] ⇌ sphingosine(1+) [lysosome]. sphingosine intracellular transport, no gene assigned.
- sphingomyelin d18:1(1+) [cytoplasm] ⇌ sphingomyelin d18:1(1+) [lysosome]. sphingomyelin intracellular transport, no gene assigned.
- UDP-N-acetyl-D-galactosamine(2-) [cytoplasm] ⇌ UDP-N-acetyl-D-galactosamine(2-) [lysosome]. udpacgal intracellular transport, no gene assigned.
- UDP(3-) [cytoplasm] ⇌ UDP(3-) [lysosome]. udp intracellular transport, no gene assigned.
- linoleate [lysosome] → linoleate [endoplasmic reticulum]. Vesicular transport, no gene assigned.
- linoleate [lysosome] ⇌ linoleate [cytoplasm]. Vesicular transport, no gene assigned.
- phosphate [lysosome] → phosphate [cytoplasm]. Facilitated diffusion, no gene assigned.
- gamma-linolenate [cytoplasm] → gamma-linolenate [lysosome]. Vesicular transport, no gene assigned.
- gamma-linolenate [lysosome] → gamma-linolenate [endoplasmic reticulum]. Vesicular transport, no gene assigned.
- alpha-linolenate [cytoplasm] → alpha-linolenate [lysosome]. Vesicular transport, no gene assigned.
- alpha-linolenate [lysosome] → alpha-linolenate [endoplasmic reticulum]. Vesicular transport, no gene assigned.